Lactobacillus_reuteri_MM2_3_ (opencobra/cobratoolbox): Bile acid metabolism
Organism: Limosilactobacillus reuteri MM2-3
4 reactions and 1 gene.

reaction | equation | compartment | EC | gene rule | PMID
GCDCHOLBHSe: Glycochenodeoxycholate hydrolysis by bile salt hydrolase (EC 3.5.1.24) | glycochenodeoxycholate + H2O -> chenodeoxycholate + Glycine + H+ | extracellular space | - | 585517.3.peg.1370 | -
GCHOLBHSe: Glycocholate hydrolysis by bile salt hydrolase (EC 3.5.1.24) | glycocholate + H2O -> Cholate + Glycine + H+ | extracellular space | - | 585517.3.peg.1370 | -
TCDCHOLBHSe: Taurochenodeoxycholate hydrolysis by bile salt hydrolase (EC 3.5.1.24, EC 3.5.1.74) | H2O + taurochenodeoxycholate -> chenodeoxycholate + H+ + Taurine | extracellular space | - | 585517.3.peg.1370 | -
TCHOLBHSe: Taurocholate hydrolysis by bile salt hydrolase (EC 3.5.1.24) | H2O + taurocholate -> Cholate + H+ + Taurine | extracellular space | - | 585517.3.peg.1370 | -